Cardiolipin Biosynthesis CL(18:0/18:0/18:1(11Z)/20:0) (SMP0084403, PW085421)

Organism: Caenorhabditis elegans
Category: Metabolic

Description
Cardiolipin (CL) is an important component of the inner mitochondrial membrane where it constitutes about 20% of the total lipid composition. It is essential for the optimal function of numerous enzymes that are involved in mitochondrial energy metabolism (Wikipedia). Cardiolipin biosynthesis occurs mainly in the mitochondria, but there also exists an alternative synthesis route for CDP-diacylglycerol that takes place in the endoplasmic reticulum. This second route may supplement this pathway. All membrane-localized enzymes are coloured dark green in the image. First, dihydroxyacetone phosphate (or glycerone phosphate) from glycolysis is used by the cytosolic enzyme glycerol-3-phosphate dehydrogenase [NAD(+)] to synthesize sn-glycerol 3-phosphate. Second, the mitochondrial outer membrane enzyme glycerol-3-phosphate acyltransferase esterifies an acyl-group to the sn-1 position of sn-glycerol 3-phosphate to form 1-acyl-sn-glycerol 3-phosphate (lysophosphatidic acid or LPA). Third, the enzyme 1-acyl-sn-glycerol-3-phosphate acyltransferase converts LPA into phosphatidic acid (PA or 1,2-diacyl-sn-glycerol 3-phosphate) by esterifying an acyl-group to the sn-2 position of the glycerol backbone. PA is then transferred to the inner mitochondrial membrane to continue cardiolipin synthesis. Fourth, magnesium-dependent phosphatidate cytidylyltransferase catalyzes the conversion of PA into CDP-diacylglycerol. Fifth, CDP-diacylglycerol--glycerol-3-phosphate 3-phosphatidyltransferase synthesizes phosphatidylglycerophosphate (PGP). Sixth, phosphatidylglycerophosphatase and protein-tyrosine phosphatase dephosphorylates PGP to form phosphatidylglycerol (PG). Last, cardiolipin synthase catalyzes the synthesis of cardiolipin by transferring a phosphatidyl group from a second CDP-diacylglycerol to PG.

Reactions
1. NADH + Dihydroxyacetone phosphate + Hydrogen Ion => NAD + Glycerol 3-phosphate; catalyst: Glycerol-3-phosphate dehydrogenase [NAD(+)], cytoplasmic (gpdh-2)
2. Stearoyl-CoA + Glycerol 3-phosphate => Coenzyme A + LPA(18:0/0:0); catalyst: Probable glycerol-3-phosphate acyltransferase, mitochondrial (acl-6)
3. Stearoyl-CoA + LPA(18:0/0:0) => Coenzyme A + PA(18:0/18:0); catalyst: Putative 1-acyl-sn-glycerol-3-phosphate acyltransferase acl-1 (acl-1)
4. Transport: PA(18:0/18:0) [Mitochondrial Outer Membrane] => PA(18:0/18:0) [Mitochondrial Inner Membrane]
5. Cytidine triphosphate + PA(18:0/18:0) => Pyrophosphate + CDP-DG(18:0/18:0); catalyst: Phosphatidate cytidylyltransferase (cdgs-1); EC 2.7.7.41
6. CDP-DG(18:0/18:0) + Glycerol 3-phosphate => Cytidine monophosphate + PGP(18:0/18:0); catalyst: CDP-diacylglycerol--glycerol-3-phosphate 3-phosphatidyltransferase (pgs-1); EC 2.7.8.5
7. Water + PGP(18:0/18:0) => PG(18:0/18:0) + Phosphate; catalyst: Uncharacterized protein (F13D11.3)
8. PG(18:0/18:0) + CDP-DG(18:1(11Z)/20:0) => Cytidine monophosphate + CL(18:0/18:0/18:1(11Z)/20:0); catalyst: Probable cardiolipin synthase (CMP-forming) (crls-1)

Linked pathways
Glycolysis via Dihydroxyacetone phosphate

Proteins
Probable glycerol-3-phosphate dehydrogenase 2 (gpdh-2, P34517); Probable cardiolipin synthase (CMP-forming) (crls-1, O01916); Uncharacterized protein (F13D11.3, Q19388); CDP-diacylglycerol--glycerol-3-phosphate 3-phosphatidyltransferase (pgs-1, Q9BL79); Phosphatidate cytidylyltransferase (cdgs-1, P53439); Putative 1-acyl-sn-glycerol-3-phosphate acyltransferase acl-1 (acl-1, Q93841); Probable glycerol-3-phosphate acyltransferase, mitochondrial (acl-6, Q22949)

Metabolites
CDP-DG(18:0/18:0); CDP-DG(18:1(11Z)/20:0); CL(18:0/18:0/18:1(11Z)/20:0); Coenzyme A; Cytidine monophosphate; Cytidine triphosphate; Dihydroxyacetone phosphate; Glycerol 3-phosphate; Hydrogen Ion; LPA(18:0/0:0); NAD; NADH; PA(18:0/18:0); PG(18:0/18:0); PGP(18:0/18:0); Phosphate; Pyrophosphate; Stearoyl-CoA; Water